Vitamins and Cofactor Biosynthesis in an organism or community that the file does not name
Subsystem of ML_bin_9_pep (JianfengLiu1/Biohydrogen_GEMs_iMeta), a genome-scale metabolic model of an organism or community that the file does not name. It holds 4 reactions and 2 genes.
The model file names no subsystems; reactions are grouped by the subsystem or pathway that their identifiers have in BiGG, VMH, KEGG or MetaCyc, so a group may be only a fragment of its pathway.

- 5-amino-1-(5-phospho-D-ribosyl)imidazole → 5-hydroxybenzimidazole + Formate + Ammonium + Phosphate in the cytosol. 5-hydroxybenzimidazole synthase, no gene assigned.
- 5-hydroxybenzimidazole + 2 S-Adenosyl-L-methionine + NADPH → 2 S-Adenosyl-L-homocysteine + 5,6-Dimethylbenzimidazole + H2O + H+ + NADP+ in the cytosol. 5-hydroxybenzimidazole methyltransferase, no gene assigned.
- FADH2 + H+ + 5,10-Methylenetetrahydrofolate → 5-Methyltetrahydrofolate + FAD in the cytosol. 5,10-methylenetetrahydrofolate reductase (FADH2) (EC 1.7.99.5), encoded by ML_bin_9_GM000964.
- D-4'-Phosphopantothenate + CTP + L-Cysteine → N-((R)-4-Phosphopantothenoyl)-L-cysteine + CDP + H+ + Phosphate in the cytosol. Phosphopantothenate-cysteine ligase (EC 6.3.2.5), encoded by ML_bin_9_GM002007.

Genes: ML_bin_9_GM000964, ML_bin_9_GM002007